# Ribosome - Neisseria meningitidis H44/76 (serogroup B)
KEGG pathway nmh03010
Organism: Neisseria meningitidis H44/76 (serogroup B) (Prokaryotes > Bacteria > Betaproteobacteria > Neisseria)
Derived from the reference map by orthology, which does not show that the pathway is active here.
Class: Genetic Information Processing > Translation

Genes:
NMBH4476_0054: 16S ribosomal RNA [K01977]
NMBH4476_0292: 16S ribosomal RNA [K01977]
NMBH4476_0565: 16S ribosomal RNA [K01977]
NMBH4476_1960: 16S ribosomal RNA [K01977]
NMBH4476_0057: 23S ribosomal RNA [K01980]
NMBH4476_0295: 23S ribosomal RNA [K01980]
NMBH4476_0568: 23S ribosomal RNA [K01980]
NMBH4476_1957: 23S ribosomal RNA [K01980]
NMBH4476_0058: 5S ribosomal RNA [K01985]
NMBH4476_0296: 5S ribosomal RNA [K01985]
NMBH4476_0569: 5S ribosomal RNA [K01985]
NMBH4476_1956: 5S ribosomal RNA [K01985]
rpsA (NMBH4476_0913): ribosomal protein S1 [K02945]
rpsB (NMBH4476_2046): ribosomal protein S2 [K02967]
rpsC (NMBH4476_0145): ribosomal protein S3 [K02982]
rpsD (NMBH4476_0164): ribosomal protein S4 [K02986]
rpsE (NMBH4476_0156): ribosomal protein S5 [K02988]
rpsF (NMBH4476_0892): ribosomal protein S6 [K02990]
rpsG (NMBH4476_0134): ribosomal protein S7 [K02992]
rpsH (NMBH4476_0153): ribosomal protein S8 [K02994]
NMBH4476_2001: ribosomal protein S9 [K02996]
rpsJ (NMBH4476_0137): ribosomal protein S10 [K02946]
rpsK (NMBH4476_0163): ribosomal protein S11 [K02948]
rpsL (NMBH4476_0133): ribosomal protein S12 [K02950]
rpsM (NMBH4476_0162): ribosomal protein S13p/S18e [K02952]
rpsN (NMBH4476_0152): ribosomal protein S14p/S29e [K02954]
rpsO (NMBH4476_1581): ribosomal protein S15 [K02956]
rpsP (NMBH4476_1598): ribosomal protein S16 [K02959]
NMBH4476_0148: ribosomal protein S17 [K02961]
rpsR (NMBH4476_0894): ribosomal protein S18 [K02963]
rpsS (NMBH4476_0143): ribosomal protein S19 [K02965]
rpsT (NMBH4476_0456): ribosomal protein S20 [K02968]
rpsU (NMBH4476_1888): ribosomal protein S21 [K02970]
rplA (NMBH4476_0126): ribosomal protein L1 [K02863]
rplB (NMBH4476_0142): ribosomal protein L2 [K02886]
NMBH4476_0139: ribosomal protein L3 [K02906]
NMBH4476_0140: ribosomal protein L4 [K02926]
NMBH4476_0151: ribosomal protein L5 [K02931]
NMBH4476_0154: ribosomal protein L6 [K02933]
rplI (NMBH4476_0895): ribosomal protein L9 [K02939]
NMBH4476_0127: ribosomal protein L10 [K02864]
rplK (NMBH4476_0125): ribosomal protein L11 [K02867]
rplL (NMBH4476_0128): ribosomal protein L7/L12 [K02935]
rplM (NMBH4476_2002): ribosomal protein L13 [K02871]
rplN (NMBH4476_0149): ribosomal protein L14 [K02874]
NMBH4476_0158: ribosomal protein L15 [K02876]
rplP (NMBH4476_0146): ribosomal protein L16 [K02878]
NMBH4476_0166: ribosomal protein L17 [K02879]
NMBH4476_0155: ribosomal protein L18 [K02881]
rplS (NMBH4476_1601): ribosomal protein L19 [K02884]
rplT (NMBH4476_1465): ribosomal protein L20 [K02887]
rplU (NMBH4476_0319): ribosomal protein L21 [K02888]
rplV (NMBH4476_0144): ribosomal protein L22 [K02890]
NMBH4476_0141: ribosomal protein L23 [K02892]
rplX (NMBH4476_0150): ribosomal protein L24 [K02895]
NMBH4476_1298: ribosomal protein L25, Ctc-form [K02897]
rpmA (NMBH4476_0318): ribosomal protein L27 [K02899]
rpmB (NMBH4476_0315): ribosomal protein L28 [K02902]
rpmC (NMBH4476_0147): ribosomal protein L29 [K02904]
rpmD (NMBH4476_0157): ribosomal protein L30 [K02907]
NMBH4476_1229: ribosomal protein L31 [K02909]
NMBH4476_1894: ribosomal protein L31 [K02909]
rpmF (NMBH4476_1851): ribosomal protein L32 [K02911]
rpmG (NMBH4476_0316): ribosomal protein L33 [K02913]
rpmH (NMBH4476_1844): ribosomal protein L34 [K02914]
rpmI (NMBH4476_1466): ribosomal protein L35 [K02916]
NMBH4476_0161: hypothetical protein [K02919]
rpmJ (NMBH4476_1230): ribosomal protein L36 [K02919]
